EMBL GEMs Arcobacter faecis AF1078: Transport, Outer Membrane Porin
Organism: Arcobacter faecis AF1078
61 reactions and 3 genes.
The model file names no subsystems; reactions are grouped by the subsystem or pathway that their identifiers have in BiGG, VMH, KEGG or MetaCyc, so a group may be only a fragment of its pathway.

- Acetate [extracellular space] <-> Acetate [periplasm]. Acetate transport via diffusion (extracellular to periplasm), encoded by WP_081754520.1.
- L-Aspartate [extracellular space] <-> L-Aspartate [periplasm]. L-aspartate transport via diffusion (extracellular to periplasm), no gene assigned.
- Butanesulfonate [extracellular space] <-> Butanesulfonate [periplasm]. Butanesulfonate transport via diffusion (extracellular to periplasm), encoded by WP_081754520.1.
- Butyrate (n-C4:0) [extracellular space] <-> Butyrate (n-C4:0) [periplasm]. Butyrate transport via diffusion (extracellular to periplasm), encoded by WP_081754520.1.
- Calcium [extracellular space] <-> Calcium [periplasm]. Calcium (Ca+2) transport via diffusion (extracellular to periplasm) (EC 3.6.3.8), encoded by WP_081754520.1.
- Cadmium [extracellular space] <-> Cadmium [periplasm]. Cadmium (Cd+2) transport via diffusion (extracellular to periplasm), encoded by WP_081754520.1.
- Chloride [extracellular space] <-> Chloride [periplasm]. Chloride (Cl-1) transport via diffusion (extracellular to periplasm), encoded by WP_081754520.1.
- CO2 [extracellular space] <-> CO2 [periplasm]. CO2 transport via diffusion (extracellular to periplasm), encoded by WP_081754520.1.
- Co2+ [extracellular space] <-> Co2+ [periplasm]. Cobalt (Co+2) transport via diffusion (extracellular to periplasm), encoded by WP_081754520.1.
- Cu2+ [extracellular space] <-> Cu2+ [periplasm]. Copper (Cu+2) transport via diffusion (extracellular to periplasm), encoded by WP_081754520.1.
- D Arabinose [extracellular space] <-> D Arabinose [periplasm]. D-arabinose transport via diffusion (extracellular to periplasm), no gene assigned.
- Decanoate (n-C10:0) [extracellular space] <-> Decanoate (n-C10:0) [periplasm]. Decanoate transport via diffusion (extracellular to periplasm), no gene assigned.
- D-Lactate [extracellular space] <-> D-Lactate [periplasm]. D-lactate transport via diffusion (extracellular to periplasm), no gene assigned.
- Ethanesulfonate [extracellular space] <-> Ethanesulfonate [periplasm]. Ethanesulfonate transport via diffusion (extracellular to periplasm), encoded by WP_081754520.1.
- Ethanol [extracellular space] <-> Ethanol [periplasm]. Ethanol transport via diffusion (extracellular to periplasm), encoded by WP_081754520.1.
- Formaldehyde [extracellular space] <-> Formaldehyde [periplasm]. Formaldehyde transport via diffusion (extracellular to periplasm), no gene assigned.
- Fe2+ [extracellular space] <-> Fe2+ [periplasm]. Iron (II) transport via diffusion (extracellular to periplasm), encoded by WP_081754520.1.
- Fe3+ [extracellular space] <-> Fe3+ [periplasm]. Iron (III) transport via diffusion (extracellular to periplasm), encoded by WP_081754520.1.
- Formate [extracellular space] <-> Formate [periplasm]. Formate transport via diffusion (extracellular to periplasm), encoded by WP_081754520.1.
- Fumarate [extracellular space] <-> Fumarate [periplasm]. Fumarate transport via diffusion (extracellular to periplasm), no gene assigned.
- Glycerophosphoglycerol [extracellular space] <-> Glycerophosphoglycerol [periplasm]. Glycerophoglycerol transport via diffusion (extracellular to periplasm), no gene assigned.
- D-Glucuronate [extracellular space] <-> D-Glucuronate [periplasm]. D-glucuronat transport via diffusion (extracellular to periplasm), encoded by WP_081754520.1.
- Glycerol 3-phosphate [extracellular space] <-> Glycerol 3-phosphate [periplasm]. Glycerol-3-phosphate transport via diffusion (extracellular to periplasm), no gene assigned.
- Glycerol [extracellular space] <-> Glycerol [periplasm]. Glycerol transport via diffusion (extracellular to periplasm), encoded by WP_081754520.1.
- H2O [extracellular space] <-> H2O [periplasm]. H2O transport via diffusion (extracellular to periplasm), encoded by WP_026806018.1 or WP_026806183.1 or WP_081754520.1 (can also be spontaneous).
- Hydrogen sulfide [extracellular space] <-> Hydrogen sulfide [periplasm]. H2s transport via diffusion (extracellular to periplasm), no gene assigned.
- H2 [extracellular space] <-> H2 [periplasm]. Hydrogen transport via diffusion (extracellular to periplasm), encoded by WP_081754520.1.
- H+ [extracellular space] <-> H+ [periplasm]. Proton transport via diffusion (extracellular to periplasm), encoded by WP_081754520.1.
- Hypoxanthine [extracellular space] <-> Hypoxanthine [periplasm]. Hypoxanthine transport via diffusion (extracellular to periplasm), encoded by WP_081754520.1.
- L-Isoleucine [extracellular space] <-> L-Isoleucine [periplasm]. L-isoleucine transport via diffusion (extracellular to periplasm), encoded by WP_081754520.1.
- Isethionic acid [extracellular space] <-> Isethionic acid [periplasm]. Isethionate transport via diffusion (extracellular to periplasm), encoded by WP_081754520.1.
- Potassium [extracellular space] <-> Potassium [periplasm]. Potassium transport via diffusion (extracellular to periplasm), encoded by WP_081754520.1.
- L-alanine-L-glutamate [extracellular space] <-> L-alanine-L-glutamate [periplasm]. L-alanyl-L-glutamate transport via diffusion (extracellular to periplasm), no gene assigned.
- L-Leucine [extracellular space] <-> L-Leucine [periplasm]. L-leucine transport via diffusion (extracellular to periplasm), encoded by WP_081754520.1.
- L-Lactate [extracellular space] <-> L-Lactate [periplasm]. L-lactate transport via diffusion (extracellular to periplasm), no gene assigned.
- L-Lysine [extracellular space] <-> L-Lysine [periplasm]. L-lysine transport via diffusion (extracellular to periplasm), encoded by WP_081754520.1.
- L-Malate [extracellular space] <-> L-Malate [periplasm]. Malate transport via diffusion (extracellular to periplasm), no gene assigned.
- Methanol [extracellular space] <-> Methanol [periplasm]. Methanol transport via diffusion (extracellular to periplasm), encoded by WP_081754520.1.
- Magnesium [extracellular space] <-> Magnesium [periplasm]. Magnesium (Mg+2) transport via diffusion (extracellular to periplasm), encoded by WP_081754520.1.
- Mn2+ [extracellular space] <-> Mn2+ [periplasm]. Manganese (Mn+2) transport via diffusion (extracellular to periplasm), encoded by WP_081754520.1.
- Molybdate [extracellular space] <-> Molybdate [periplasm]. Molybdate transport via diffusion (extracellular to periplasm), encoded by WP_081754520.1.
- Methanesulfonate [extracellular space] <-> Methanesulfonate [periplasm]. Methanesulfonate transport via diffusion (extracellular to periplasm), encoded by WP_081754520.1.
- Sodium [extracellular space] <-> Sodium [periplasm]. Sodium transport via diffusion (extracellular to periplasm), encoded by WP_081754520.1.
- Ammonium [extracellular space] <-> Ammonium [periplasm]. Ammonia transport via diffusion (extracellular to periplasm), encoded by WP_081754520.1 (can also be spontaneous).
- Nickel [extracellular space] <-> Nickel [periplasm]. Nickel transport via diffusion (extracellular to periplasm), encoded by WP_081754520.1.
- Nitrite [extracellular space] <-> Nitrite [periplasm]. Nitrite transport via diffusion (extracellular to periplasm), encoded by WP_081754520.1.
- Nitrate [extracellular space] <-> Nitrate [periplasm]. Nitrate transport via diffusion (extracellular to periplasm), encoded by WP_081754520.1.
- Oxaloacetate [extracellular space] <-> Oxaloacetate [periplasm]. Oxaloacetate transport via diffusion extracellular to periplasm (EC 5.3.2.2), no gene assigned.
- Orotate [extracellular space] <-> Orotate [periplasm]. Orotate transport via diffusion (extracellular to periplasm), no gene assigned.
- Phosphate [extracellular space] <-> Phosphate [periplasm]. Phosphate transport via diffusion (extracellular to periplasm), encoded by WP_081754520.1.
- Propionate (n-C3:0) [extracellular space] <-> Propionate (n-C3:0) [periplasm]. Propionate transport via diffusion, encoded by WP_081754520.1.
- Putrescine [extracellular space] <-> Putrescine [periplasm]. Putrescine transport via diffusion (extracellular to periplasm), no gene assigned.
- Pyruvate [extracellular space] <-> Pyruvate [periplasm]. Pyruvate transport via diffusion (extracellular to periplasm), encoded by WP_081754520.1.
- Sulfite [extracellular space] <-> Sulfite [periplasm]. Sulfite transport via diffusion (extracellular to periplasm), encoded by WP_081754520.1.
- Sulfate [extracellular space] <-> Sulfate [periplasm]. Sulfate transport via diffusion (extracellular to periplasm), encoded by WP_081754520.1.
- Sulfoacetate [extracellular space] <-> Sulfoacetate [periplasm]. Sulfoaceate transport via diffusion (extracellular to periplasm), encoded by WP_081754520.1.
- L-tartrate [extracellular space] <-> L-tartrate [periplasm]. Tartrate transport via diffusion (extracellular to periplasm), no gene assigned.
- Taurine [extracellular space] <-> Taurine [periplasm]. Taurine transport via diffusion (extracellular to periplasm), encoded by WP_081754520.1.
- Thiosulfate [extracellular space] <-> Thiosulfate [periplasm]. Thiosulfate transport via diffusion (extracellular to periplasm), encoded by WP_081754520.1.
- L-Valine [extracellular space] <-> L-Valine [periplasm]. L-valine transport via diffusion (extracellular to periplasm), encoded by WP_081754520.1.
- Zinc [extracellular space] <-> Zinc [periplasm]. Zinc (Zn+2) transport via diffusion (extracellular to periplasm), encoded by WP_081754520.1.